Generated by homology with MetaCyc database (JunGeng/Microbiota-D3): (5Z)-dodecenoate biosynthesis I
Organism: an organism or community that the file does not name
3 reactions and 5 genes.

- (R)-3-Hydroxydecanoyl-[acyl-carrier protein] -> O-(S-2E-decenoylpantetheine-4'-phosphoryl)-L-serine residue + H2O in the system. (R)3-hydroxydecenoyl-[acp]-[acyl-carrier protein]hydro-lyase (trans-Delta2-decenoyl-[acyl-carrier-protein]-forming);(R)-3-hydroxydecanoyl-[acp] dehydratase;(3R)-3-hydroxydecanoyl-[acyl-carrier protein] dehydratase;3-hydroxydecanoyl-[acp] dehydrase;(3R)-3-hydroxydecanoyl-[acp] dehydratase;3-hydroxydecanoyl-[acyl-carrier-protein] dehydratase (EC 2.3.1.86, 2.3.1.85, 4.2.1.59), encoded by WP_003498428.1.
- O-(S-2E-decenoylpantetheine-4'-phosphoryl)-L-serine residue <-> Cis-delta-3-decenoyl-ACPs in the system. trans-2-decenoyl-ACP isomerase;(2E)-dec-2-enoyl-[acp] isomerase;trans-2-decenoyl-[acyl-carrier-protein] isomerase;trans-2-decenoyl-[acyl-carrier protein] isomerase (EC 5.3.3.14), encoded by WP_003498417.1 or WP_003498428.1. Rhea 23571; KEGG R07639.
- NADPH + H+ + O-[S-3-oxo-(5Z-dodecenoylpantetheine)-4'-phosphoryl]-L-serine residue -> NADP+ + O-[S-(3R)-hydroxy-(5Z)-dodecenoylpantetheine-4'-phosphoryl]-L-serine residue in the system. 3-oxo-cis-Delta5-dodecenoyl-[acp] reductase (EC 1.1.1.100), encoded by WP_003498431.1 or WP_003499781.1 or WP_003502352.1.

Genes: WP_003498428.1, WP_003498417.1, WP_003498431.1, WP_003499781.1, WP_003502352.1